biomass (sysbiolux/ISB705MetabolicNetworkModeling): Vitamin B6 metabolism
Organism: Homo sapiens
5 reactions and 3 genes.

reaction | equation | compartment | EC | gene rule | PMID
Pyridoxine:Oxygen Oxidoreductase (Deaminating) | Oxygen + Pyridoxine => Hydrogen peroxide + Pyridoxal | cytosol | 1.1.3.12 | PNPO | -
Pyridoxal Kinase | ATP + Pyridoxal => Hydrogen Ion + ADP + Pyridoxal 5'-phosphate | cytosol | 2.7.1.35 | PDXK | -
Pyridoxal 5-Phosphate Phosphatase | H2O + Pyridoxal 5'-phosphate => Phosphate + Pyridoxal | cytosol | 3.1.3.74 | PDXP | -
Pyridoxamine Kinase | ATP + Pyridoxamine => Hydrogen Ion + ADP + Pyridoxamine 5'-phosphate | cytosol | 2.7.1.35 | PDXK | -
Pyridoxamine 5'-Phosphate Oxidase | H2O + Oxygen + Pyridoxamine 5'-phosphate => Hydrogen peroxide + Ammonia + Pyridoxal 5'-phosphate | cytosol | 1.4.3.5 | PNPO | -

Genes: PDXK, PDXP, PNPO